Lactobacillus delbrueckii subsp. bulgaricus ATCC 11842 = JCM 1002 (Tjmoutinho/Lactobacillus): Arginine and proline metabolism
Organism: Lactobacillus delbrueckii subsp. bulgaricus ATCC 11842 = JCM 1002
6 reactions and 10 genes.
The model file names no subsystems; reactions are grouped by the subsystem or pathway that their identifiers have in BiGG, VMH, KEGG or MetaCyc, so a group may be only a fragment of its pathway.

- Ornithine + H+ => CO2 + Putrescine in the cytosol. L-ornithine carboxy-lyase (putrescine-forming) (EC 4.1.1.17), encoded by (390333_._12_._peg_._2363 or 390333_._12_._peg_._2364 or 390333_._12_._peg_._302 or 390333_._12_._peg_._303) or (390333_._12_._peg_._998 or 390333_._12_._peg_._999).
- NH3 + 2,5-Dioxopentanoate => H2O + H+ + 1-Pyrroline-4-hydroxy-2-carboxylate in the cytosol. 1-Pyrroline-4-hydroxy-2-carboxylate aminohydrolase (decyclizing) (EC 3.5.4.22), encoded by 390333_._12_._peg_._2741 or 390333_._12_._peg_._2742.
- L-Glutamate5-semialdehyde => H2O + H+ + 1-Pyrroline-5-carboxylate in the cytosol. L-glutamate 5-semialdehyde dehydratase (spontaneous), no gene assigned.
- H2O + NADP + gamma-glutamyl-gamma-butyraldehyde => NADPH + 2 H+ + gamma-Glutamyl-GABA in the cytosol. gamma-glutamyl-gamma aminobutyric acid dehydrogenase (EC 1.2.1.-), encoded by 390333_._12_._peg_._1103 or 390333_._12_._peg_._1104.
- H2O + NAD + 4-Aminobutanal => NADH + 2 H+ + GABA in the cytosol. 4-aminobutanal:NAD+ 1-oxidoreductase (EC 1.2.1.-, 1.2.1.19, 1.2.1.3), encoded by 390333_._12_._peg_._1103 or 390333_._12_._peg_._1104.
- H2O + NAD + gamma-glutamyl-gamma-butyraldehyde => NADH + 2 H+ + gamma-Glutamyl-GABA in the cytosol. rxn05126 (EC 1.2.1.-), encoded by 390333_._12_._peg_._1103 or 390333_._12_._peg_._1104.